EMBL GEMs Corynebacterium matruchotii ATCC 14266: Arginine and proline metabolism
Organism: Corynebacterium matruchotii ATCC 14266
22 reactions and 16 genes.
The model file names no subsystems; reactions are grouped by the subsystem or pathway that their identifiers have in BiGG, VMH, KEGG or MetaCyc, so a group may be only a fragment of its pathway.

reaction | equation | compartment | EC | gene rule | PMID
Acetylornithine deacetylase | N2-Acetyl-L-ornithine + H2O => Acetate + Ornithine | cytosol | 3.5.1.16 | - | -
Ornithine carbamoyltransferase | Carbamoyl phosphate + Ornithine <=> L-Citrulline + H+ + Phosphate | cytosol | 2.1.3.3 | argF | -
Argininosuccinate synthase | L-Aspartate + ATP + L-Citrulline => AMP + N(omega)-(L-Arginino)succinate + H+ + Diphosphate | cytosol | 6.3.4.5 | HMPREF0299_RS10315 | -
Argininosuccinate lyase | N(omega)-(L-Arginino)succinate <=> L-Arginine + Fumarate | cytosol | 4.3.2.1 | argH | -
Acetylornithine transaminase | N2-Acetyl-L-ornithine + 2-Oxoglutarate <=> N-Acetyl-L-glutamate 5-semialdehyde + L-Glutamate | cytosol | 2.6.1.11 | HMPREF0299_RS10330 | -
N-acetyl-g-glutamyl-phosphate reductase | N-Acetyl-L-glutamate 5-semialdehyde + Nicotinamide adenine dinucleotide phosphate + Phosphate <=> N-Acetyl-L-glutamyl 5-phosphate + H+ + Nicotinamide adenine dinucleotide phosphate - reduced | cytosol | 1.2.1.38 | argC | -
N-acetylglutamate synthase | Acetyl-CoA + L-Glutamate => N-Acetyl-L-glutamate + Coenzyme A + H+ | cytosol | 2.3.1.1 | argJ | -
Acetylglutamate kinase | N-Acetyl-L-glutamate + ATP => N-Acetyl-L-glutamyl 5-phosphate + ADP | cytosol | 2.7.2.8 | argB | -
Glutamate 5-kinase | ATP + L-Glutamate => ADP + L-Glutamate 5-phosphate | cytosol | 2.7.2.11 | proB | -
Glutamate-5-semialdehyde dehydrogenase | L-Glutamate 5-phosphate + H+ + Nicotinamide adenine dinucleotide phosphate - reduced => L-Glutamate 5-semialdehyde + Nicotinamide adenine dinucleotide phosphate + Phosphate | cytosol | 1.2.1.41 | HMPREF0299_RS08535 | -
L-glutamate 5-semialdehyde dehydratase (spontaneous) | L-Glutamate 5-semialdehyde => 1-Pyrroline-5-carboxylate + H+ + H2O | cytosol | - | none (spontaneous) | -
1-pyrroline-5-carboxylate dehydrogenase | 1-Pyrroline-5-carboxylate + 2 H2O + Nicotinamide adenine dinucleotide => L-Glutamate + H+ + Nicotinamide adenine dinucleotide - reduced | cytosol | 1.5.1.12 | HMPREF0299_RS12080 | -
Pyrroline-5-carboxylate reductase | 1-Pyrroline-5-carboxylate + 2 H+ + Nicotinamide adenine dinucleotide phosphate - reduced => Nicotinamide adenine dinucleotide phosphate + L-Proline | cytosol | 1.5.1.2 | WP_005524085.1 | -
Proline dehydrogenase | Flavin adenine dinucleotide oxidized + L-Proline => 1-Pyrroline-5-carboxylate + Flavin adenine dinucleotide reduced + H+ | cytosol | 1.5.99.8 | HMPREF0299_RS12080 | -
Pyrroline-5-carboxylate reductase(nadh) | 1-Pyrroline-5-carboxylate + 2 H+ + Nicotinamide adenine dinucleotide - reduced => Nicotinamide adenine dinucleotide + L-Proline | cytosol | 1.5.99.8 | WP_005524085.1 | -
Glutamate 5 semialdehyde dehydrogenase | L-Glutamate 5-phosphate + H+ + Nicotinamide adenine dinucleotide - reduced => L-Glutamate 5-semialdehyde + Nicotinamide adenine dinucleotide + Phosphate | cytosol | 1.2.1.41 | HMPREF0299_RS08535 | -
Adenosylmethionine decarboxylase | S-Adenosyl-L-methionine + H+ => S-Adenosylmethioninamine + CO2 | cytosol | 4.1.1.50 | - | -
Spermidine synthase | S-Adenosylmethioninamine + Putrescine => 5-Methylthioadenosine + H+ + Spermidine | cytosol | 2.5.1.16 | HMPREF0299_RS02275 | -
Methylthioadenosine nucleosidase | 5-Methylthioadenosine + H2O => 5-Methylthio-D-ribose + Adenine | cytosol | 3.2.2.9 | HMPREF0299_RS03780 | -
Carbamoyl-phosphate synthase (glutamine-hydrolysing) | 2 ATP + L-Glutamine + H2O + Bicarbonate => 2 ADP + Carbamoyl phosphate + L-Glutamate + 2 H+ + Phosphate | cytosol | 6.3.5.5 | carA | -
Succinate-semialdehyde dehydrogenase (NAD) | H2O + Nicotinamide adenine dinucleotide + Succinic semialdehyde => 2 H+ + Nicotinamide adenine dinucleotide - reduced + Succinate | cytosol | 1.2.1.24 | HMPREF0299_RS12360 | -
Succinate-semialdehyde dehydrogenase (NADP) | H2O + Nicotinamide adenine dinucleotide phosphate + Succinic semialdehyde => 2 H+ + Nicotinamide adenine dinucleotide phosphate - reduced + Succinate | cytosol | 1.2.1.79 | HMPREF0299_RS00845 or HMPREF0299_RS12360 | -

Genes: argB, argJ, HMPREF0299_RS10330, argC, argH, HMPREF0299_RS10315, carA, HMPREF0299_RS08535, proB, HMPREF0299_RS03780, argF, HMPREF0299_RS12080, WP_005524085.1, HMPREF0299_RS02275, HMPREF0299_RS12360, HMPREF0299_RS00845